A KEGG organism pathway
Organism: Pantoea sp. MT58 (Prokaryotes > Bacteria > Enterobacteria > Pantoea)
Derived from the reference map by orthology, which does not show that the pathway is active here.
Only part of this genome's gene assignments is listed here. (part 7 of 7)

## Further reactions
  N-Acetyl-D-glucosamine 6-phosphate <=> N-Acetylmuramic acid 6-phosphate. (R)-Lactate + N-Acetyl-D-glucosamine 6-phosphate <=> N-Acetylmuramic acid 6-phosphate + H2O (R08555, EC 4.2.1.126). Catalysed by N-acetylmuramic acid 6-phosphate etherase: murQ (IAI47_17700).
  Ethylene glycol <=> Glycolaldehyde. Ethylene glycol + NAD+ <=> Glycolaldehyde + NADH + H+ (R01781, EC 1.1.1.77). Catalysed by lactaldehyde reductase: fucO (IAI47_20590).
  Globotriaosylceramide <=> Globoside. H2O + Globoside <=> N-Acetyl-D-galactosamine + Globotriaosylceramide (R05963, EC 3.2.1.52). Catalysed by hexosaminidase: IAI47_13385.
  GM3 <=> GM2. GM2 + H2O <=> GM3 + N-Acetyl-D-galactosamine (R06004, EC 3.2.1.52). Catalysed by hexosaminidase: IAI47_13385.
  CDP-diacylglycerol <=> Phosphatidylglycerophosphate. CDP-diacylglycerol + sn-Glycerol 3-phosphate <=> CMP + Phosphatidylglycerophosphate (R01801, EC 2.7.8.5). Catalysed by CDP-diacylglycerol---glycerol-3-phosphate 3-phosphatidyltransferase: pgsA (IAI47_12460).
  Phosphatidylglycerophosphate <=> Phosphatidylglycerol. Phosphatidylglycerophosphate + H2O <=> Phosphatidylglycerol + Orthophosphate (R02029, EC 3.1.3.27). Catalysed by phosphatidylglycerophosphatase A: pgpA (IAI47_14750); phosphatidylglycerophosphatase B: pgpB (IAI47_09260).
  Cardiolipin <=> Phosphatidylglycerol. 2 Phosphatidylglycerol <=> Cardiolipin + Glycerol (R07390, EC 2.7.8.-). Catalysed by cardiolipin synthase A/B: cls (IAI47_09100), clsB (IAI47_13450).
  D-Glucose 6-phosphate <=> D-Glucose. ATP + D-Glucose <=> ADP + D-Glucose 6-phosphate (R00299, EC 2.7.1.2). Catalysed by glucokinase: glk.
  D-Glucose 6-phosphate <=> D-Fructose 6-phosphate (R00771, EC 5.3.1.9). Catalysed by glucose-6-phosphate isomerase: pgi.
  Lactosylceramide sulfate <=> Gangliotriaosylceramide-II3 sulfate. Gangliotriaosylceramide-II3 sulfate + H2O <=> Lactosylceramide sulfate + N-Acetyl-D-galactosamine (R12963, EC 3.2.1.52). Catalysed by hexosaminidase: IAI47_13385.
  Cys-Gly <=> Glycine + L-Cysteine. Cys-Gly + H2O <=> L-Cysteine + Glycine (R00899, EC 3.4.11.1, 3.4.11.2, 3.4.11.23, 3.4.13.-). Catalysed by leucyl aminopeptidase: pepA (IAI47_16795); aminopeptidase N: pepN (IAI47_12745); dipeptidase D: pepD (IAI47_15145); PepB aminopeptidase: pepB (IAI47_05010).
  R-S-Cysteinylglycine <=> S-Substituted L-cysteine. R-S-Cysteinylglycine + H2O <=> S-Substituted L-cysteine + Glycine (R04951, EC 3.4.11.1, 3.4.11.2, 3.4.11.23, 3.4.13.-). Catalysed by leucyl aminopeptidase: pepA; aminopeptidase N: pepN; dipeptidase D: pepD; PepB aminopeptidase: pepB.
  Glutathione disulfide <=> Glutathione. 2 Glutathione + NADP+ <=> Glutathione disulfide + NADPH + H+ (R00115, EC 1.8.1.7). Catalysed by glutathione reductase (NADPH): gorA (IAI47_01325).
  Glutathione disulfide <=> Glutathione. Hydrogen peroxide + 2 Glutathione <=> Glutathione disulfide + 2 H2O (R00274, EC 1.11.1.9). Catalysed by glutathione peroxidase: IAI47_10940.
  L-Asparagine <=> L-Aspartate. L-Asparagine + H2O <=> L-Aspartate + Ammonia (R00485, EC 3.5.1.1). Catalysed by L-asparaginase: ansA (IAI47_08965).
  L-Asparagine <=> L-Aspartate. ATP + L-Aspartate + L-Glutamine + H2O <=> AMP + Diphosphate + L-Asparagine + L-Glutamate (R00578, EC 6.3.5.4). Catalysed by asparagine synthase (glutamine-hydrolysing): asnB (IAI47_13900).
  ITP <=> IDP. ITP + H2O <=> IDP + Orthophosphate (R00719, EC 3.6.1.73). Catalysed by inosine/xanthosine triphosphatase: yjjX (IAI47_16250).
  ITP <=> IMP. ITP + H2O <=> IMP + Diphosphate (R00720, EC 3.6.1.66, 3.6.1.8). Catalysed by nucleoside triphosphate diphosphatase: mazG.
  ITP <=> IDP. ATP + IDP <=> ADP + ITP (R00722, EC 2.7.4.6). Catalysed by nucleoside-diphosphate kinase: ndk.
  Ethanol <=> Acetaldehyde. Ethanol + NAD+ <=> Acetaldehyde + NADH + H+ (R00754, EC 1.1.1.1). Catalysed by acetaldehyde dehydrogenase / alcohol dehydrogenase: adhE; alcohol dehydrogenase, propanol-preferring: adhP.
  D-Ribose <=> D-Ribose 5-phosphate. ATP + D-Ribose <=> ADP + D-Ribose 5-phosphate (R01051, EC 2.7.1.15). Catalysed by ribokinase: rbsK (IAI47_00370).
  ADP-ribose <=> D-Ribose 5-phosphate. ADP-ribose + H2O <=> AMP + D-Ribose 5-phosphate (R01054, EC 3.6.1.-). Catalysed by ADP compounds hydrolase: nudE (IAI47_01855).
  Butanal <=> Butanoyl-CoA. Butanal + CoA + NAD+ <=> Butanoyl-CoA + NADH + H+ (R01172, EC 1.2.1.10). Catalysed by acetaldehyde dehydrogenase / alcohol dehydrogenase: adhE.
  2-Oxosuccinamate <=> Oxaloacetate. 2-Oxosuccinamate + H2O <=> Oxaloacetate + Ammonia (R00348, EC 3.5.1.3). Catalysed by omega-amidase: IAI47_15230.
  Acyl-[acyl-carrier protein] <=> trans-2,3-Dehydroacyl-[acyl-carrier protein]. Acyl-[acyl-carrier protein] + NADP+ <=> trans-2,3-Dehydroacyl-[acyl-carrier protein] + NADPH + H+ (R01404, EC 1.3.1.10). Catalysed by enoyl-[acyl-carrier protein] reductase I: fabI.
  5-Methylcytosine <=> Thymine. 5-Methylcytosine + H2O <=> Thymine + Ammonia (R01411, EC 3.5.4.1). Catalysed by cytosine/creatinine deaminase: IAI47_07400.
  D-Xylose <=> D-Xylulose (R01432, EC 5.3.1.5). Catalysed by xylose isomerase: IAI47_10015.
  Cob(I)alamin <=> Cobamide coenzyme. ATP + Cob(I)alamin <=> Triphosphate + Cobamide coenzyme (R01492, EC 2.5.1.17). Catalysed by cob(I)alamin adenosyltransferase: cobO.
  Deoxycytidine <=> dCMP. dCMP + H2O <=> Deoxycytidine + Orthophosphate (R01664, EC 3.1.3.5, 3.1.3.89, 3.1.3.-). Catalysed by 5'/3'-nucleotidase: surE; 5'-deoxynucleotidase: yfbR; pyrimidine 5'-nucleotidase: yjjG.
  Pyridoxal <=> Pyridoxamine. Pyridoxamine + H2O + Oxygen <=> Pyridoxal + Ammonia + Hydrogen peroxide (R01710, EC 1.4.3.5). Catalysed by pyridoxamine 5'-phosphate oxidase: pdxH.
  Pyridoxal <=> Pyridoxine. Pyridoxine + Oxygen <=> Pyridoxal + Hydrogen peroxide (R01711, EC 1.4.3.5). Catalysed by pyridoxamine 5'-phosphate oxidase: pdxH.
  2-Keto-D-gluconic acid <=> D-Gluconic acid. D-Gluconic acid + NADP+ <=> 2-Keto-D-gluconic acid + NADPH + H+ (R01739, EC 1.1.1.215). Catalysed by glyoxylate/hydroxypyruvate/2-ketogluconate reductase: ghrB.
  2-Keto-D-gluconic acid <=> D-Gluconic acid. D-Gluconic acid + FAD <=> 2-Keto-D-gluconic acid + FADH2 (R01741, EC 1.1.99.3). Catalysed by gluconate 2-dehydrogenase gamma chain: IAI47_17665.
  O-Acetyl-L-homoserine <=> L-Homoserine. Acetyl-CoA + L-Homoserine <=> CoA + O-Acetyl-L-homoserine (R01776, EC 2.3.1.31). Catalysed by homoserine O-succinyltransferase/O-acetyltransferase: metA.
  O-Acetyl-L-homoserine <=> L-Homocysteine. O-Acetyl-L-homoserine + Thiosulfate + Thioredoxin + H+ <=> L-Homocysteine + Sulfite + Thioredoxin disulfide + Acetate (R02026). Catalysed by cystathionine gamma-synthase: metB.
  Imidazole-4-acetaldehyde <=> Imidazole-4-acetate. Imidazole-4-acetaldehyde + NAD+ + H2O <=> Imidazole-4-acetate + NADH + H+ (R04065, EC 1.2.1.3). Catalysed by aldehyde dehydrogenase (NAD+): IAI47_07585.
  Mannitol <=> D-Mannitol 1-phosphate. D-Mannitol 1-phosphate + H2O <=> Mannitol + Orthophosphate (R02167, EC 3.1.3.22). Catalysed by mannitol-1-/sugar-/sorbitol-6-/2-deoxyglucose-6-phosphatase: hxpB (IAI47_11010).
  D-Mannitol 1-phosphate <=> D-Fructose 6-phosphate. D-Mannitol 1-phosphate + NAD+ <=> D-Fructose 6-phosphate + NADH + H+ (R00758, EC 1.1.1.17). Catalysed by mannitol-1-phosphate 5-dehydrogenase: mtlD (IAI47_18705).
  Propane-1,2-diol <=> (S)-Lactaldehyde. Propane-1,2-diol + NAD+ <=> (S)-Lactaldehyde + NADH + H+ (R02257, EC 1.1.1.77). Catalysed by lactaldehyde reductase: fucO.
  (S)-Lactaldehyde <=> (S)-Lactate. (S)-Lactaldehyde + NAD+ + H2O <=> (S)-Lactate + NADH + H+ (R01446, EC 1.2.1.22). Catalysed by lactaldehyde dehydrogenase / glycolaldehyde dehydrogenase: aldA.
  Arachidonate <=> Phosphatidylcholine. Phosphatidylcholine + H2O <=> 1-Acyl-sn-glycero-3-phosphocholine + Arachidonate (R01317, EC 3.1.1.4). Catalysed by phospholipase A1/A2: pldA.
  Nicotinamide-beta-riboside <=> Nicotinamide. Nicotinamide-beta-riboside + Orthophosphate <=> Nicotinamide + alpha-D-Ribose 1-phosphate (R02294, EC 2.4.2.1). Catalysed by purine-nucleoside phosphorylase: deoD.
  Nicotinamide-beta-riboside <=> Nicotinamide D-ribonucleotide. Nicotinamide D-ribonucleotide + H2O <=> Nicotinamide-beta-riboside + Orthophosphate (R02323, EC 3.1.3.5). Catalysed by 5'/3'-nucleotidase: surE.
  Nicotinamide D-ribonucleotide <=> NAD+. NAD+ + H2O <=> AMP + Nicotinamide D-ribonucleotide (R00103, EC 3.6.1.22, 3.6.1.9). Catalysed by NAD+ diphosphatase: nudC; nucleoside triphosphate diphosphatase: mazG.
  Nicotinamide D-ribonucleotide <=> NAD+. ATP + Nicotinamide D-ribonucleotide <=> Diphosphate + NAD+ (R00137, EC 2.7.7.1, 2.7.7.18). Catalysed by nicotinate-nucleotide adenylyltransferase: nadD; HTH-type transcriptional regulator, transcriptional repressor of NAD biosynthesis genes: nadR.
  Nicotinamide D-ribonucleotide <=> Nicotinate D-ribonucleotide. Nicotinamide D-ribonucleotide + H2O <=> Nicotinate D-ribonucleotide + Ammonia (R02322, EC 3.5.1.42). Catalysed by nicotinamide-nucleotide amidase: pncC (IAI47_04295).
  Nicotinamide-beta-riboside <=> Nicotinamide D-ribonucleotide. ATP + Nicotinamide-beta-riboside <=> ADP + Nicotinamide D-ribonucleotide (R02324, EC 2.7.1.22). Catalysed by HTH-type transcriptional regulator, transcriptional repressor of NAD biosynthesis genes: nadR.
  L-Rhamnulose <=> L-Rhamnulose 1-phosphate. ATP + L-Rhamnulose <=> ADP + L-Rhamnulose 1-phosphate (R03014, EC 2.7.1.5). Catalysed by rhamnulokinase: rhaB.
  L-Rhamnulose 1-phosphate <=> Glycerone phosphate. L-Rhamnulose 1-phosphate <=> Glycerone phosphate + (S)-Lactaldehyde (R02263, EC 4.1.2.19). Catalysed by rhamnulose-1-phosphate aldolase: rhaD.
  Deoxycytidine <=> Deoxyuridine. Deoxycytidine + H2O <=> Deoxyuridine + Ammonia (R02485, EC 3.5.4.5). Catalysed by cytidine deaminase: cdd.
  Deoxyuridine <=> dUMP. ATP + Deoxyuridine <=> ADP + dUMP (R02099, EC 2.7.1.21). Catalysed by thymidine kinase: tdk.
  Deoxyuridine <=> dUMP. dUMP + H2O <=> Deoxyuridine + Orthophosphate (R02102, EC 3.1.3.5, 3.1.3.89, 3.1.3.-). Catalysed by 5'/3'-nucleotidase: surE; 5'-deoxynucleotidase: yfbR; pyrimidine 5'-nucleotidase: yjjG.
  Deoxyuridine <=> Uracil. Deoxyuridine + Orthophosphate <=> Uracil + 2-Deoxy-D-ribose 1-phosphate (R02484, EC 2.4.2.3, 2.4.2.4, 2.4.2.1). Catalysed by uridine phosphorylase: udp; thymidine phosphorylase: deoA; purine-nucleoside phosphorylase: deoD.
  (R)-S-Lactoylglutathione <=> Methylglyoxal. (R)-S-Lactoylglutathione <=> Glutathione + Methylglyoxal (R02530, EC 4.4.1.5). Catalysed by lactoylglutathione lyase: gloA (IAI47_10770).
  beta-D-Fructose 6-phosphate <=> alpha-D-Glucose 6-phosphate. alpha-D-Glucose 6-phosphate <=> beta-D-Fructose 6-phosphate (R02740, EC 5.3.1.9). Catalysed by glucose-6-phosphate isomerase: pgi.
  2-Deoxy-D-ribose 1-phosphate <=> 2-Deoxy-D-ribose 5-phosphate (R02749, EC 5.4.2.7). Catalysed by phosphopentomutase: deoB.
  2-Deoxy-D-ribose 5-phosphate <=> D-Glyceraldehyde 3-phosphate. 2-Deoxy-D-ribose 5-phosphate <=> D-Glyceraldehyde 3-phosphate + Acetaldehyde (R01066, EC 4.1.2.4). Catalysed by deoxyribose-phosphate aldolase: deoC (IAI47_03400).
  2-Deoxy-D-ribose 5-phosphate <=> Deoxyribose. 2-Deoxy-D-ribose 5-phosphate + ADP <=> Deoxyribose + ATP (R02750, EC 2.7.1.15, 2.7.1.229). Catalysed by ribokinase: rbsK; deoxyribokinase: rbsK (IAI47_16315).
  (3R)-3-Hydroxyacyl-[acyl-carrier protein] <=> trans-2,3-Dehydroacyl-[acyl-carrier protein]. (3R)-3-Hydroxyacyl-[acyl-carrier protein] <=> trans-2,3-Dehydroacyl-[acyl-carrier protein] + H2O (R10208, EC 4.2.1.59). Catalysed by 3-hydroxyacyl-[acyl-carrier protein] dehydratase / trans-2-decenoyl-[acyl-carrier protein] isomerase: fabA; 3-hydroxyacyl-[acyl-carrier-protein] dehydratase: fabZ.
  UDP-N-acetylmuramoyl-L-alanine <=> UDP-N-acetylmuramoyl-L-alanyl-D-glutamate. ATP + UDP-N-acetylmuramoyl-L-alanine + D-Glutamate <=> ADP + Orthophosphate + UDP-N-acetylmuramoyl-L-alanyl-D-glutamate (R02783, EC 6.3.2.9). Catalysed by UDP-N-acetylmuramoylalanine--D-glutamate ligase: murD (IAI47_15940).
  UDP-N-acetylmuramoyl-L-alanyl-gamma-D-glutamyl-L-lysine <=> UDPMurNAc(oyl-L-Ala-D-gamma-Glu-L-Lys-D-Ala-D-Ala). ATP + UDP-N-acetylmuramoyl-L-alanyl-gamma-D-glutamyl-L-lysine + D-Alanyl-D-alanine <=> ADP + Orthophosphate + UDPMurNAc(oyl-L-Ala-D-gamma-Glu-L-Lys-D-Ala-D-Ala) (R04573, EC 6.3.2.10). Catalysed by UDP-N-acetylmuramoyl-tripeptide--D-alanyl-D-alanine ligase: murF.
  UDPMurNAc(oyl-L-Ala-D-gamma-Glu-L-Lys-D-Ala-D-Ala) <=> MurAc(oyl-L-Ala-D-gamma-Glu-L-Lys-D-Ala-D-Ala)-diphospho-undecaprenol. UDPMurNAc(oyl-L-Ala-D-gamma-Glu-L-Lys-D-Ala-D-Ala) + di-trans,poly-cis-Undecaprenyl phosphate <=> UMP + MurAc(oyl-L-Ala-D-gamma-Glu-L-Lys-D-Ala-D-Ala)-diphospho-undecaprenol (R05629, EC 2.7.8.13). Catalysed by phospho-N-acetylmuramoyl-pentapeptide-transferase: mraY.
  MurAc(oyl-L-Ala-D-gamma-Glu-L-Lys-D-Ala-D-Ala)-diphospho-undecaprenol <=> Undecaprenyl-diphospho-N-acetylmuramoyl-(N-acetylglucosamine)-L-alanyl-gamma-D-glutamyl-L-lysyl-D-alanyl-D-alanine. MurAc(oyl-L-Ala-D-gamma-Glu-L-Lys-D-Ala-D-Ala)-diphospho-undecaprenol + UDP-N-acetyl-alpha-D-glucosamine <=> Undecaprenyl-diphospho-N-acetylmuramoyl-(N-acetylglucosamine)-L-alanyl-gamma-D-glutamyl-L-lysyl-D-alanyl-D-alanine + UDP (R05662, EC 2.4.1.227). Catalysed by UDP-N-acetylglucosamine--N-acetylmuramyl-(pentapeptide) pyrophosphoryl-undecaprenol N-acetylglucosamine transferase: murG.
  Pantetheine <=> Pantetheine 4'-phosphate. ATP + Pantetheine <=> ADP + Pantetheine 4'-phosphate (R02971, EC 2.7.1.33). Catalysed by type I pantothenate kinase: coaA.
  UDP-N-acetylmuramoyl-L-alanine <=> UDP-N-acetylmuramate. ATP + UDP-N-acetylmuramate + L-Alanine <=> ADP + Orthophosphate + UDP-N-acetylmuramoyl-L-alanine (R03193, EC 6.3.2.8). Catalysed by UDP-N-acetylmuramate--alanine ligase: murC (IAI47_15925).
  O-Acetyl-L-homoserine <=> L-Cystathionine. O-Acetyl-L-homoserine + L-Cysteine <=> L-Cystathionine + Acetate (R03217, EC 2.5.1.48). Catalysed by cystathionine gamma-synthase: metB.
  4-Trimethylammoniobutanal <=> 4-Trimethylammoniobutanoate. 4-Trimethylammoniobutanal + NAD+ + H2O <=> 4-Trimethylammoniobutanoate + NADH + H+ (R03283, EC 1.2.1.3). Catalysed by aldehyde dehydrogenase (NAD+): IAI47_07585.
  3'-AMP <=> Adenosine. 3'-AMP + H2O <=> Adenosine + Orthophosphate (R01562, EC 3.1.3.6). Catalysed by 5'/3'-nucleotidase: surE.
  3'-UMP <=> Uridine. 3'-UMP + H2O <=> Uridine + Orthophosphate (R01877, EC 3.1.3.6). Catalysed by 5'/3'-nucleotidase: surE.
  Carbamate <=> Carbamoyl phosphate. ATP + Carbamate <=> ADP + Carbamoyl phosphate (R01395, EC 6.3.5.5). Catalysed by carbamoyl-phosphate synthase large subunit: carB; carbamoyl-phosphate synthase small subunit: carA.
  D-Allose <=> D-Allose 6-phosphate. ATP + D-Allose <=> ADP + D-Allose 6-phosphate (R03576, EC 2.7.1.55). Catalysed by allose kinase: alsK (IAI47_04630).
  L-Selenocysteine <=> L-Alanine + Hydrogen selenide. L-Selenocysteine + Reduced acceptor <=> Hydrogen selenide + L-Alanine + Acceptor (R03599, EC 4.4.1.16). Catalysed by cysteine desulfurase / selenocysteine lyase: sufS (IAI47_10860).
  Selenophosphoric acid <=> L-Selenocysteinyl-tRNA(Sec). L-Seryl-tRNA(Sec) + Selenophosphoric acid <=> L-Selenocysteinyl-tRNA(Sec) + Orthophosphate (R08219, EC 2.9.1.1). Catalysed by L-seryl-tRNA(Ser) seleniumtransferase: IAI47_02805.
  Linoleate <=> Phosphatidylcholine. Phosphatidylcholine + H2O <=> 1-Acyl-sn-glycero-3-phosphocholine + Linoleate (R07064, EC 3.1.1.4). Catalysed by phospholipase A1/A2: pldA.
  Glutaminyl-tRNA <=> L-Glutamine. ATP + L-Glutamine + tRNA(Gln) <=> AMP + Diphosphate + Glutaminyl-tRNA (R03652, EC 6.1.1.18). Catalysed by glutaminyl-tRNA synthetase: glnS (IAI47_13870).
  Phylloquinone <=> Phylloquinol. Phylloquinone + NADH + H+ <=> Phylloquinol + NAD+ (R03816, EC 1.6.5.2). Catalysed by NAD(P)H dehydrogenase (quinone): wrbA.
  Glutaminyl-tRNA <=> L-Glutamyl-tRNA(Gln). Glutaminyl-tRNA + L-Glutamate + Orthophosphate + ADP <=> L-Glutamyl-tRNA(Gln) + L-Glutamine + ATP + H2O (R03905, EC 6.3.5.7). Catalysed by aspartyl-tRNA(Asn)/glutamyl-tRNA(Gln) amidotransferase subunit A: IAI47_07685.
  3'-CMP <=> Cytidine. 3'-CMP + H2O <=> Cytidine + Orthophosphate (R02370, EC 3.1.3.6). Catalysed by 5'/3'-nucleotidase: surE.
  3-Hydroxyisovaleryl-CoA <=> 3-Methylcrotonyl-CoA. 3-Hydroxyisovaleryl-CoA <=> 3-Methylcrotonyl-CoA + H2O (R04137, EC 4.2.1.17). Catalysed by 3-hydroxyacyl-CoA dehydrogenase / enoyl-CoA hydratase / 3-hydroxybutyryl-CoA epimerase: fadJ; 3-hydroxyacyl-CoA dehydrogenase / enoyl-CoA hydratase / 3-hydroxybutyryl-CoA epimerase / enoyl-CoA isomerase: fadB.
  Globoside <=> alpha-D-Galactosyl-(1->4)-beta-D-galactosyl-(1->4)-beta-D-glucosyl-(1<->1)-ceramide. alpha-D-Galactosyl-(1->4)-beta-D-galactosyl-(1->4)-beta-D-glucosyl-(1<->1)-ceramide + N-Acetyl-D-galactosamine <=> Globoside + H2O (R04184, EC 3.2.1.52). Catalysed by hexosaminidase: IAI47_13385.
  (2S,3S)-3-Hydroxy-2-methylbutanoyl-CoA <=> 2-Methylacetoacetyl-CoA. (2S,3S)-3-Hydroxy-2-methylbutanoyl-CoA + NAD+ <=> 2-Methylacetoacetyl-CoA + NADH + H+ (R04203, EC 1.1.1.35). Catalysed by 3-hydroxyacyl-CoA dehydrogenase / enoyl-CoA hydratase / 3-hydroxybutyryl-CoA epimerase: fadJ; 3-hydroxyacyl-CoA dehydrogenase / enoyl-CoA hydratase / 3-hydroxybutyryl-CoA epimerase / enoyl-CoA isomerase: fadB.
  (2S,3S)-3-Hydroxy-2-methylbutanoyl-CoA <=> 2-Methylbut-2-enoyl-CoA. (2S,3S)-3-Hydroxy-2-methylbutanoyl-CoA <=> 2-Methylbut-2-enoyl-CoA + H2O (R04204, EC 4.2.1.17). Catalysed by 3-hydroxyacyl-CoA dehydrogenase / enoyl-CoA hydratase / 3-hydroxybutyryl-CoA epimerase: fadJ; 3-hydroxyacyl-CoA dehydrogenase / enoyl-CoA hydratase / 3-hydroxybutyryl-CoA epimerase / enoyl-CoA isomerase: fadB.
  N-Acetyl-D-galactosaminyl-(N-acetylneuraminyl)-D-galactosyl-D-glucosylceramide <=> GM3. N-Acetyl-D-galactosaminyl-(N-acetylneuraminyl)-D-galactosyl-D-glucosylceramide + H2O <=> GM3 + N-Acetyl-D-galactosamine (R04586, EC 3.2.1.52). Catalysed by hexosaminidase: IAI47_13385.
  5-Hydroxyindoleacetaldehyde <=> 5-Hydroxyindoleacetate. 5-Hydroxyindoleacetaldehyde + NAD+ + H2O <=> 5-Hydroxyindoleacetate + H+ + NADH (R04903, EC 1.2.1.3). Catalysed by aldehyde dehydrogenase (NAD+): IAI47_07585.
  L-Selenocysteine <=> L-Selenocystathionine. O-Phosphorylhomoserine + L-Selenocysteine <=> L-Selenocystathionine + Orthophosphate (R04944, EC 2.5.1.48). Catalysed by cystathionine gamma-synthase: metB.
  L-Selenocystathionine <=> Selenohomocysteine. L-Selenocystathionine + H2O <=> Selenohomocysteine + Ammonia + Pyruvate (R04941, EC 4.4.1.13). Catalysed by cysteine-S-conjugate beta-lyase: metC.
  Selenohomocysteine <=> L-Selenomethionine. Selenohomocysteine + 5-Methyltetrahydropteroyltri-L-glutamate <=> L-Selenomethionine + Tetrahydropteroyltri-L-glutamate (R09365, EC 2.1.1.13, 2.1.1.14). Catalysed by 5-methyltetrahydrofolate--homocysteine methyltransferase: metH; 5-methyltetrahydropteroyltriglutamate--homocysteine methyltransferase: metE.
  L-Selenomethionine <=> Selenomethionyl-tRNA(Met). ATP + L-Selenomethionine + tRNA(Met) <=> AMP + Diphosphate + Selenomethionyl-tRNA(Met) (R04773, EC 6.1.1.10). Catalysed by methionyl-tRNA synthetase: metG (IAI47_06775).
  L-Selenocysteine <=> L-Selenocystathionine. O-Succinyl-L-homoserine + L-Selenocysteine <=> L-Selenocystathionine + Succinate (R04946, EC 2.5.1.48). Catalysed by cystathionine gamma-synthase: metB.
  GA2 <=> Lactosylceramide. GA2 + H2O <=> Lactosylceramide + N-Acetyl-D-galactosamine (R03492, EC 3.2.1.52). Catalysed by hexosaminidase: IAI47_13385.
  Guanosine 3'-phosphate <=> Guanosine. Guanosine 3'-phosphate + H2O <=> Guanosine + Orthophosphate (R02148, EC 3.1.3.6). Catalysed by 5'/3'-nucleotidase: surE.
  trans-3-Chloroacrylic acid <=> trans-3-Chloroallyl aldehyde. trans-3-Chloroallyl aldehyde + H2O <=> trans-3-Chloroacrylic acid + 2 H+ (R05237, EC 1.2.1.3). Catalysed by aldehyde dehydrogenase (NAD+): IAI47_07585.
  trans-3-Chloroallyl aldehyde <=> trans-3-Chloro-2-propene-1-ol. trans-3-Chloro-2-propene-1-ol + NAD+ <=> trans-3-Chloroallyl aldehyde + NADH + H+ (R05233, EC 1.1.1.1). Catalysed by acetaldehyde dehydrogenase / alcohol dehydrogenase: adhE; alcohol dehydrogenase, propanol-preferring: adhP.
  cis-3-Chloroacrylic acid <=> cis-3-Chloroallyl aldehyde. cis-3-Chloroallyl aldehyde + H2O <=> cis-3-Chloroacrylic acid + 2 H+ (R05238, EC 1.2.1.3). Catalysed by aldehyde dehydrogenase (NAD+): IAI47_07585.
  cis-3-Chloroallyl aldehyde <=> cis-3-Chloro-2-propene-1-ol. cis-3-Chloro-2-propene-1-ol + NAD+ <=> cis-3-Chloroallyl aldehyde + NADH + H+ (R05234, EC 1.1.1.1). Catalysed by acetaldehyde dehydrogenase / alcohol dehydrogenase: adhE; alcohol dehydrogenase, propanol-preferring: adhP.
  Chloroacetic acid <=> Chloroacetaldehyde. Chloroacetaldehyde + NAD+ + H2O <=> Chloroacetic acid + NADH + H+ (R05286, EC 1.2.1.3). Catalysed by aldehyde dehydrogenase (NAD+): IAI47_07585.
  Chloroacetic acid <=> Glycolate. Chloroacetic acid + H2O <=> Glycolate + Hydrochloric acid (R05287, EC 3.8.1.2). Catalysed by 2-haloacid dehalogenase: IAI47_07590.
  D-Galactarate <=> 5-Dehydro-4-deoxy-D-glucarate. D-Galactarate <=> 5-Dehydro-4-deoxy-D-glucarate + H2O (R05608, EC 4.2.1.42). Catalysed by galactarate dehydratase: garD (IAI47_04075).
  Reduced riboflavin <=> Riboflavin. Reduced riboflavin + NADP+ <=> Riboflavin + NADPH + H+ (R05707, EC 1.5.1.41). Catalysed by NAD(P)H-flavin reductase: fre.
  L-Allothreonine <=> Glycine. L-Allothreonine <=> Glycine + Acetaldehyde (R06171, EC 4.1.2.48). Catalysed by threonine aldolase: ltaE.
  1-(1-Alkenyl)-sn-glycero-3-phosphoethanolamine <=> O-1-Alk-1-enyl-2-acyl-sn-glycero-3-phosphoethanolamine. O-1-Alk-1-enyl-2-acyl-sn-glycero-3-phosphoethanolamine + H2O <=> 1-(1-Alkenyl)-sn-glycero-3-phosphoethanolamine + Carboxylate (R07379, EC 3.1.1.4). Catalysed by phospholipase A1/A2: pldA.
  (R)-Lipoate <=> Lipoyl-AMP. ATP + (R)-Lipoate <=> Diphosphate + Lipoyl-AMP (R07770, EC 6.3.1.20). Catalysed by lipoate---protein ligase: IAI47_20350.
  Reduced riboflavin <=> Riboflavin. Reduced riboflavin + NAD+ <=> Riboflavin + NADH + H+ (R09750, EC 1.5.1.41). Catalysed by NAD(P)H-flavin reductase: fre.
  1D-chiro-Inositol <=> 1-Keto-D-chiro-inositol. 1D-chiro-Inositol + NAD+ <=> 1-Keto-D-chiro-inositol + NADH + H+ (R09951, EC 1.1.1.369). Catalysed by myo-inositol 2-dehydrogenase / D-chiro-inositol 1-dehydrogenase: IAI47_19800.
  Linamarin <=> Acetone cyanohydrin. Linamarin + H2O <=> Acetone cyanohydrin + beta-D-Glucose (R10040, EC 3.2.1.21). Catalysed by beta-glucosidase: bglX.
  L-Allothreonine <=> L-2-Amino-3-oxobutanoic acid. L-Allothreonine + NADP+ <=> L-2-Amino-3-oxobutanoic acid + NADPH + H+ (R10851, EC 1.1.1.381). Catalysed by 3-hydroxy acid dehydrogenase / malonic semialdehyde reductase: ydfG.
  (S)-2-Aminobutanoate <=> 2-Oxobutanoate. (S)-2-Aminobutanoate + 2-Oxoglutarate <=> 2-Oxobutanoate + L-Glutamate (R10991, EC 2.6.1.42). Catalysed by branched-chain amino acid aminotransferase: IAI47_01030.
  (S)-2-Aminobutanoate <=> gamma-L-Glutamyl-L-2-aminobutyrate. ATP + L-Glutamate + (S)-2-Aminobutanoate <=> ADP + Orthophosphate + gamma-L-Glutamyl-L-2-aminobutyrate (R10993, EC 6.3.2.2). Catalysed by glutamate---cysteine ligase: gshA.
  gamma-L-Glutamyl-L-2-aminobutyrate <=> Ophthalmate. ATP + gamma-L-Glutamyl-L-2-aminobutyrate + Glycine <=> ADP + Orthophosphate + Ophthalmate (R10994, EC 6.3.2.3). Catalysed by glutathione synthase: gshB.
  (R)-Lipoate <=> Enzyme N6-(lipoyl)lysine. ATP + (R)-Lipoate + [Lipoyl-carrier protein]-L-lysine <=> Protein N6-(lipoyl)lysine + AMP + Diphosphate (R11143, EC 6.3.1.20). Catalysed by lipoate---protein ligase: IAI47_20350.
  Acyl-[acyl-carrier protein] <=> Acyl phosphate. Acyl-[acyl-carrier protein] + Orthophosphate <=> Acyl phosphate + Acyl-carrier protein (R12240, EC 2.3.1.274). Catalysed by phosphate acyltransferase: plsX (IAI47_12085).
  (R)-Lipoate <=> Lipoylprotein. ATP + (R)-Lipoate + Glycine cleavage system H <=> Lipoylprotein + AMP + Diphosphate (R12433, EC 6.3.1.20). Catalysed by lipoate---protein ligase: IAI47_20350.
  Dihydrolipoate <=> Dihydrolipoyl-AMP. ATP + Dihydrolipoate <=> Dihydrolipoyl-AMP + Diphosphate (R12434). Catalysed by lipoate---protein ligase: IAI47_20350.
  Daidzin <=> Daidzein. Daidzin + H2O <=> Daidzein + beta-D-Glucose (R13051, EC 3.2.1.21). Catalysed by beta-glucosidase: bglX.
  Acyl-[acyl-carrier protein] + Malonyl-[acyl-carrier protein] <=> 3-Oxoacyl-[acyl-carrier protein] + CO2 + Acyl-carrier protein (R02768, EC 2.3.1.179, 2.3.1.41). Catalysed by 3-oxoacyl-[acyl-carrier-protein] synthase I: fabB; 3-oxoacyl-[acyl-carrier-protein] synthase II: fabF.

## Other genes on the map
  cydX (IAI47_13715): cytochrome bd-I ubiquinol oxidase subunit X [K00424; EC 7.1.1.7]
  atpB (IAI47_00285): F-type H+-transporting ATPase subunit a [K02108]
  atpF (IAI47_00275): F-type H+-transporting ATPase subunit b [K02109]
  atpE (IAI47_00280): F-type H+-transporting ATPase subunit c [K02110]
  atpA (IAI47_00265): F-type H+/Na+-transporting ATPase subunit alpha [K02111; EC 7.1.2.2, 7.2.2.1]
  atpD (IAI47_00255): F-type H+/Na+-transporting ATPase subunit beta [K02112; EC 7.1.2.2, 7.2.2.1]
  atpH (IAI47_00270): F-type H+-transporting ATPase subunit delta [K02113]
  atpC (IAI47_00250): F-type H+-transporting ATPase subunit epsilon [K02114]
  atpG (IAI47_00260): F-type H+-transporting ATPase subunit gamma [K02115]
  rfaF (IAI47_00685): lipopolysaccharide heptosyltransferase II [K02843; EC 2.4.99.24]
  rfaQ (IAI47_00660): lipopolysaccharide heptosyltransferase III [K02849; EC 2.4.99.25]
  IAI47_16905: peptidoglycan synthase [K03587; EC 3.4.16.4]
  mtgA (IAI47_17210): peptidoglycan glycosyltransferase [K03814; EC 2.4.99.28]
  mrcB (IAI47_15615): penicillin-binding protein 1B [K05365; EC 2.4.99.28, 3.4.16.4]
  mrcA (IAI47_01860): penicillin-binding protein 1A [K05366; EC 2.4.99.28, 3.4.16.4]
  pbpC (IAI47_05030): penicillin-binding protein 1C [K05367; EC 2.4.99.28]
  mrdA (IAI47_03420): penicillin-binding protein 2 [K05515; EC 3.4.16.4]
  mrdA (IAI47_14025): penicillin-binding protein 2 [K05515; EC 3.4.16.4]

Name of this pathway: Metabolic pathways - Pantoea sp. MT58
KEGG pathway pamt01100

## Modules complete in this genome
  Valine/isoleucine biosynthesis, pyruvate => valine / 2-oxobutanoate => isoleucine (M00019)
  Serine biosynthesis, glycerate-3P => serine (M00020)
  Cysteine biosynthesis, serine => cysteine (M00021)
  Shikimate pathway, phosphoenolpyruvate + erythrose-4P => chorismate (M00022)
  Tryptophan biosynthesis, chorismate => tryptophan (M00023)
  Phenylalanine biosynthesis, chorismate => phenylpyruvate => phenylalanine (M00024)
  Tyrosine biosynthesis, chorismate => HPP => tyrosine (M00025)
  Riboflavin biosynthesis, plants and bacteria, GTP => riboflavin/FMN/FAD (M00125)
  Tetrahydrofolate biosynthesis, GTP => THF (M00126)
  C10-C20 isoprenoid biosynthesis, bacteria (M00364)
  Histidine biosynthesis, PRPP => histidine (M00026)
  Ornithine biosynthesis, glutamate => ornithine (M00028)
  De novo purine biosynthesis, PRPP + glutamine => IMP (M00048)
  Adenine ribonucleotide biosynthesis, IMP => ADP,ATP (M00049)
  Pyrimidine ribonucleotide biosynthesis, UMP => UDP/UTP,CDP/CTP (M00052)
  Deoxyribonucleotide biosynthesis, ADP/GDP/CDP/UDP => dATP/dGTP/dCTP/dUTP (M00053)
  Methionine salvage pathway (M00034)
  beta-Oxidation, acyl-CoA synthesis (M00086)
  Polyamine biosynthesis, arginine => agmatine => putrescine => spermidine (M00133)
  KDO2-lipid A biosynthesis, Raetz pathway, LpxL-LpxM type (M00060)
  CMP-KDO biosynthesis, ribulose-5P => CMP-KDO (M00063)
  ADP-LDmanHep biosynthesis, sedoheptulose-7P => ADP-LDmanHep (M00064)
  Histidine degradation, histidine => N-formiminoglutamate => glutamate (M00045)
  NADH:quinone oxidoreductase, prokaryotes (M00144)
  Succinate dehydrogenase, prokaryotes (M00149)
  Citrate cycle, first carbon oxidation, oxaloacetate => 2-oxoglutarate (M00010)
  Citrate cycle, second carbon oxidation, 2-oxoglutarate => oxaloacetate (M00011)
  Glyoxylate cycle (M00012)
  Glycolysis, core module involving three-carbon compounds (M00002)
  Gluconeogenesis, oxaloacetate => fructose-6P (M00003)
  PRPP biosynthesis, ribose-5P => PRPP (M00005)
  Glycolysis (Embden-Meyerhof pathway), glucose => pyruvate (M00001)
  NAD biosynthesis, aspartate => quinolinate => NAD (M00115)
  Ubiquinone biosynthesis, prokaryotes, chorismate (+ polyprenyl-PP) => ubiquinol (M00117)
  Glutathione biosynthesis, glutamate => glutathione (M00118)
  Pantothenate biosynthesis, valine/L-aspartate => pantothenate (M00119)
  Pentose phosphate pathway, non-oxidative phase, fructose-6P => ribose-5P (M00007)
  Proline biosynthesis, glutamate => proline (M00015)
  Lysine biosynthesis, succinyl-DAP pathway, aspartate => lysine (M00016)
  Methionine biosynthesis, aspartate => homoserine => methionine (M00017)
  Threonine biosynthesis, aspartate => homoserine => threonine (M00018)
  Coenzyme A biosynthesis, pantothenate => CoA (M00120)
  Heme biosynthesis, plants and bacteria, glutamate => heme (M00121)
  Biotin biosynthesis, pimeloyl-ACP/CoA => biotin (M00123)
  Pyridoxal phosphate biosynthesis, erythrose-4P => pyridoxal-P (M00124)
  C5 isoprenoid biosynthesis, non-mevalonate pathway (M00096)
  Assimilatory sulfate reduction, sulfate => H2S (M00176)
  UDP-Glc biosynthesis, Glc => UDP-Glc (M00549)
  Galactonate degradation, De Ley-Doudoroff pathway, galactonate => glycerate-3P (M00552)
  Betaine biosynthesis, choline => betaine (M00555)
  Glycine cleavage system (M00621)
  Galactose degradation, Leloir pathway, galactose => alpha-D-glucose-1P (M00632)
  Und-P-alpha-L-Ara4N biosynthesis, UDP-Glc => UDP-L-Ara4FN => Und-P-alpha-L-Ara4N (M00761)
  Assimilatory nitrate reduction, nitrate => ammonia (M00531)
  UDP-Gal biosynthesis, Gal => UDP-Gal (M00554)
  Trehalose biosynthesis, D-glucose-1P => trehalose (M00565)
  Isoleucine biosynthesis, threonine => 2-oxobutanoate => isoleucine (M00570)
  Pimeloyl-ACP biosynthesis, BioC-BioH pathway, malonyl-ACP => pimeloyl-ACP (M00572)
  F-type ATPase, prokaryotes and chloroplasts (M00157)
  Phosphate acetyltransferase-acetate kinase pathway, acetyl-CoA => acetate (M00579)
  Leucine biosynthesis, 2-oxoisovalerate => 2-oxoisocaproate (M00432)
  Fatty acid biosynthesis, elongation (M00083)
  CAM (Crassulacean acid metabolism), dark (M00168)
  Pyruvate oxidation, pyruvate => acetyl-CoA (M00307)
  beta-Oxidation (M00087)
  Phosphatidylethanolamine (PE) biosynthesis, PA => PS => PE (M00093)
  Siroheme biosynthesis, glutamyl-tRNA => siroheme (M00846)
  Glycogen degradation, glycogen => glucose-6P (M00855)
  Glycogen biosynthesis, glucose-1P => glycogen/starch (M00854)
  Arginine succinyltransferase pathway, arginine => glutamate (M00879)
  Lipoic acid biosynthesis, plants and bacteria, octanoyl-ACP => dihydrolipoyl-E2/H (M00881)
  Pyrimidine deoxyribonucleotide biosynthesis, UDP => dTTP (M00938)
  Pyrimidine degradation, uracil => 3-hydroxypropanoate (M00939)
  Proline degradation, proline => glutamate (M00970)
  UDP-GlcNAc biosynthesis, prokaryotes, Fru-6P => UDP-GlcNAc (M00909)
  Thiamine salvage pathway, HMP/HET => TMP (M00899)
  UDP-MurNAc biosynthesis, Fru-6P => UDP-MurNAc (M00995)
  PreQ1 biosynthesis, GTP => 7-Aminomethyl-7-deazaguanine (M00988)
  UDP-ManNAcA biosynthesis, UDP-GlcNAc => UDP-ManNAcA (M01014)
  dTDP-D-Fuc4NAc biosynthesis, Glc-1P => dTDP-D-Fuc4NAc (M01025)
  Zeaxanthin biosynthesis, lycopene => beta-carotene => zeaxanthin (M01045)
